Oxidative phosphorylation - Bradyrhizobium brasilense 5G1B
KEGG pathway baut00190
Organism: Bradyrhizobium brasilense 5G1B (Prokaryotes > Bacteria > Alphaproteobacteria > Bradyrhizobium)
Projected from a reference pathway through KEGG orthologs, so not all of it need apply to this organism.
Class: Metabolism > Energy metabolism

[Genes]
* QA635_20930: NADH-quinone oxidoreductase subunit
* QA635_20935: NADH-quinone oxidoreductase subunit
* QA635_20940: NADH-quinone oxidoreductase subunit

[Modules complete in this genome]
* Cytochrome c oxidase, cbb3-type (M00156)
* NADH:quinone oxidoreductase, prokaryotes (M00144)
* Succinate dehydrogenase, prokaryotes (M00149)
* Cytochrome bc1 complex respiratory unit (M00151)
* Cytochrome c oxidase, prokaryotes (M00155)
* Cytochrome o ubiquinol oxidase (M00417)
* F-type ATPase, prokaryotes and chloroplasts (M00157)
